Glycerolipid metabolism in Lactobacillus crispatus
Subsystem of Lactobacillus crispatus strain UMNLC1 (Tjmoutinho/Lactobacillus), a genome-scale metabolic model of Lactobacillus crispatus. It holds 3 reactions and 3 genes.
The model file names no subsystems; reactions are grouped by the subsystem or pathway that their identifiers have in BiGG, VMH, KEGG or MetaCyc, so a group may be only a fragment of its pathway.

1. ATP:glycerol 3-phosphotransferase, EC 2.7.1.30
   ATP + Glycerol <=> ADP + H+ + Glycerol-3-phosphate  (cytosol)
   Genes: 47770__SBML_DOTCSBML_DOT__peg_._2026

2. Glycerol:NAD+ oxidoreductase, EC 1.1.1.-, 1.1.1.1, 1.1.1.21
   NAD + Glycerol <=> NADH + H+ + D-Glyceraldehyde  (cytosol)
   Genes: 47770__SBML_DOTCSBML_DOT__peg_._2218

3. ATP:glycerone phosphotransferase, EC 2.7.1.29
   ATP + Glycerone <=> ADP + H+ + Glycerone-phosphate  (cytosol)
   Genes: 47770__SBML_DOTCSBML_DOT__peg_._1149

Genes: 47770__SBML_DOTCSBML_DOT__peg_._2026, 47770__SBML_DOTCSBML_DOT__peg_._2218, 47770__SBML_DOTCSBML_DOT__peg_._1149